Selenocompound metabolism in Francisella tularensis subsp. tularensis str. SCHU S4 substr. NR-28534
Subsystem of 1341656.4 (emmamglass/PATHGENN), a genome-scale metabolic model of Francisella tularensis subsp. tularensis str. SCHU S4 substr. NR-28534. It holds 4 reactions and 12 genes.
The model file names no subsystems; reactions are grouped by the subsystem or pathway that their identifiers have in BiGG, VMH, KEGG or MetaCyc, so a group may be only a fragment of its pathway.
The model names genes by KEGG entries, such as mkn:MKAN_27165. These are probably homologs, not this organism's own genes.

1. Hydrogen selenide:NADP+ oxidoreductase (rxn32752_c), EC 1.8.1.-, 1.8.1.9
   3 NADPH + Selenite + 4 H+ <=> 3 H2O + 3 NADP + Selenide  (cytosol)
   Genes: mkn:MKAN_27165 or ftu:FTT_0489c or haly:HYG82_07210 or cthm:CFE_1006

2. Selenide,Water Dikinase (rxn27531_c), EC 2.7.9.3
   H2O + ATP + Selenide <=> Selenophosphate + Phosphate + AMP + H+  (cytosol)
   Genes: metu:GNH96_04815

3. methaneselenol:NADP+ oxidoreductase (rxn16213_c), EC 1.8.1.9
   Methylselenic acid + 2 NADPH + 3 H+ <=> Methaneselenol + 2 H2O + 2 NADP  (cytosol)
   Genes: mkn:MKAN_27165 or ftu:FTT_0489c or haly:HYG82_07210 or cthm:CFE_1006

4. ATP:selenate adenylyltransferase (rxn23129_c), EC 2.7.7.4
   Selenate + ATP <=> PPi + Adenylylselenate  (cytosol)
   Genes: pmob:HG718_01310 or hna:Hneap_1498 or bja:bll1475 or gbm:Gbem_1629 or arn:CGK93_17580 or ftu:FTT_1050c or brk:CWS35_01960

Genes: mkn:MKAN_27165, ftu:FTT_0489c, haly:HYG82_07210, cthm:CFE_1006, pmob:HG718_01310, hna:Hneap_1498, bja:bll1475, gbm:Gbem_1629, arn:CGK93_17580, ftu:FTT_1050c, brk:CWS35_01960, metu:GNH96_04815